Xenobiotic tolerance in an organism or community that the file does not name
Subsystem of SRR9220159.asm1 (Gibbons-Lab/2021_microbiome_course_data), a genome-scale metabolic model of an organism or community that the file does not name. It holds 11 reactions and 4 genes.
The model file names no subsystems; reactions are grouped by the subsystem or pathway that their identifiers have in BiGG, VMH, KEGG or MetaCyc, so a group may be only a fragment of its pathway.

- H+ + 2 Nicotinamide adenine dinucleotide phosphate - reduced + 2 4 6 Trinitrotoluene -> 4 Hydroxylamino 2 6 dinitrotoluene + H2O + 2 Nicotinamide adenine dinucleotide phosphate in the cytosol. TNT nitroreductase 4 Hydroxylamino 2 6 dinitrotoluene, encoded by k141_100_16.
- 4 Hydroxylamino 2 6 dinitrotoluene + 2 4 6 trinitrotoluene Meisenheimer dihydride complex -> N N bis 3 5 dinitrotolyl amine + H2O + Nitrite in the cytosol. 2 4 6 dinitrotoluene meisenheimer dihydrideTNT derived hydroxylamines condensation, spontaneous (no gene).
- N N bis 3 5 dinitrotolyl amine [cytosol] + H+ [periplasm] -> N N bis 3 5 dinitrotolyl amine [extracellular space] + H+ [cytosol]. N N bis 3 5 dinitrotolyl  amine extrusion pump, encoded by k141_133_5 and k141_60_36.
- H+ + 2 Nicotinamide adenine dinucleotide - reduced + 2 4 6 Trinitrotoluene -> 4 Hydroxylamino 2 6 dinitrotoluene + H2O + 2 Nicotinamide adenine dinucleotide in the cytosol. TNT nitroreductase 4 Hydroxylamino 2 6 dinitrotoluene, encoded by k141_100_16 or k141_232_5.
- H+ + 2 Nicotinamide adenine dinucleotide phosphate - reduced + 2 4 6 Trinitrotoluene -> 2 Hydroxylamino 4 6 dinitrotoluene + H2O + 2 Nicotinamide adenine dinucleotide phosphate in the cytosol. TNT nitroreductase 2 Hydroxylamino 4 6 dinitrotoluene, encoded by k141_100_16.
- 2 Hydroxylamino 4 6 dinitrotoluene + 2 4 6 trinitrotoluene Meisenheimer dihydride complex -> N 2 methyl 3 5 dinitrophenyl 4 methyl 3 5 dinitroaniline + H2O + Nitrite in the cytosol. 2 4 6 dinitrotoluene meisenheimer dihydrideTNT derived hydroxylamines condensation, spontaneous (no gene).
- N 2 methyl 3 5 dinitrophenyl 4 methyl 3 5 dinitroaniline [cytosol] + H+ [periplasm] -> N 2 methyl 3 5 dinitrophenyl 4 methyl 3 5 dinitroaniline [extracellular space] + H+ [cytosol]. N  2 methyl 3 5 dinitrophenyl  4 methyl 3 5 dinitroaniline extrusion pump, encoded by k141_133_5 and k141_60_36.
- H+ + 2 Nicotinamide adenine dinucleotide - reduced + 2 4 6 Trinitrotoluene -> 2 Hydroxylamino 4 6 dinitrotoluene + H2O + 2 Nicotinamide adenine dinucleotide in the cytosol. TNT nitroreductase 2 Hydroxylamino 4 6 dinitrotoluene, encoded by k141_100_16.
- H+ + Nicotinamide adenine dinucleotide phosphate - reduced + 2 2 4 6 Trinitrotoluene -> Nicotinamide adenine dinucleotide phosphate + 2 2 4 6 Trinitrotoluene Meisenheimer monohydride complex in the cytosol. TNT nitroreductase Meisenheimer monohydride complex forming, encoded by k141_100_16.
- H+ + Nicotinamide adenine dinucleotide phosphate - reduced + 2 2 4 6 Trinitrotoluene Meisenheimer monohydride complex -> Nicotinamide adenine dinucleotide phosphate + 2 2 4 6 trinitrotoluene Meisenheimer dihydride complex in the cytosol. TNT nitroreductase Meisenheimer dihydride complex forming, encoded by k141_100_16.
- H+ [periplasm] + 2 4 6 Trinitrotoluene [cytosol] -> H+ [cytosol] + 2 4 6 Trinitrotoluene [extracellular space]. 2 4 6 trinitrotoluene extrusion pump, encoded by k141_133_5 and k141_60_36.

Genes: k141_133_5, k141_60_36, k141_100_16, k141_232_5